One subsystem of KBase model GCF_001457455.1, a genome-scale metabolic model of Corynebacterium diphtheriae: 18 reactions.
The model file names no subsystems; reactions are grouped by the subsystem or pathway that their identifiers have in BiGG, VMH, KEGG or MetaCyc, so a group may be only a fragment of its pathway.

1. (R)-3-Hydroxytetradecanoly-[acyl-carrier-protein]:UDP-N-acetyl-glucosamine 3-O-(3-hydroxytetradecanoyl)transferase, EC 2.3.1.129
   UDP-N-acetylglucosamine + H+ + HMA => UDP-3-O-(beta-hydroxymyristoyl)-N-acetylglucosamine + ACP  (cytosol)

2. UDP-3-O-[(3R)-3-hydroxymyristoyl]-N-acetylglucosamine amidohydrolase, EC 3.5.1.108
   H2O + UDP-3-O-(beta-hydroxymyristoyl)-N-acetylglucosamine => Acetate + UDP-3-O-(beta-hydroxymyristoyl)-D-glucosamine  (cytosol)

3. (3R)-3-hydroxymyristoyl-[acyl-carrier protein]:UDP-3-O-[(3R)-3-hydroxymyristoyl]-alpha-D-glucosamine N-acetyltransferase, EC 2.3.1.191
   UDP-3-O-(beta-hydroxymyristoyl)-D-glucosamine + HMA => UDP-2,3-bis(3-hydroxytetradecanoyl)glucosamine + ACP  (cytosol)

4. UDP-2,3-bis[(3R)-3-hydroxymyristoyl]-alpha-D-glucosamine 2,3-bis[(3R)-3-hydroxymyristoyl]-beta-D-glucosaminyl 1-phosphate phosphohydrolase, EC 3.6.1.54
   H2O + UDP-2,3-bis(3-hydroxytetradecanoyl)glucosamine => 2 H+ + UMP + Lipid X  (cytosol)

5. UDP-2,3-bis(3-hydroxytetradecanoyl)glucosamine:2,3-bis-(3-hydroxytetradecanoyl)-alpha-D-glucosaminyl-1-phosphate 2,3-bis(3-hydroxytetradecanoyl)-glucosaminyltransferase, EC 2.4.1.182
   UDP-2,3-bis(3-hydroxytetradecanoyl)glucosamine + Lipid X => UDP + Lipid A disaccharide  (cytosol)

6. ATP:2,3,2',3'-tetrakis(3-hydroxytetradecanoyl)-D-glucosaminyl-beta-D-1,6-glucosaminyl-alpha-phosphate 4-O'-phosphotransferase, EC 2.7.1.130
   ATP + Lipid A disaccharide => ADP + H+ + Lipid IV(A)  (cytosol)

7. CMP-3-deoxy-D-manno-oct-2-ulosonate:lipid IVA 3-deoxy-D-manno-oct-2-ulosonate transferase, EC 2.4.99.12
   CMP-KDO + Lipid IV(A) => CMP + H+ + KDO-lipid IV(A)  (cytosol)

8. CMP-3-deoxy-D-manno-oct-2-ulosonate:(KDO)-lipid IVA 3-deoxy-D-manno-oct-2-ulosonate transferase, EC 2.4.99.13
   CMP-KDO + KDO-lipid IV(A) => CMP + H+ + kdo2-lipid iva  (cytosol)

9. Endotoxin Synthesis (lauroyl transferase), EC 2.3.1.-, 2.3.1.241
   kdo2-lipid iva + Dodecanoyl-ACP => Lauroyl-KDO2-lipid IV(A) + ACP  (cytosol)

10. Endotoxin Synthesis (myristoyl transferase), EC 2.3.1.-
   Lauroyl-KDO2-lipid IV(A) + Myristoyl-ACP => kdo2-lipid a + ACP  (cytosol)

11. phosphoenolpyruvate:D-arabinose-5-phosphate C-(1-carboxyvinyl)transferase (phosphate-hydrolysing, 2-carboxy-2-oxoethyl-forming), EC 2.5.1.55, 4.1.2.16
   H2O + Phosphoenolpyruvate + D-Arabinose5-phosphate => Phosphate + 3-Deoxy-D-manno-octulosonate8-phosphate  (cytosol)

12. 3-Deoxy-D-manno-octulosonate-8-phosphate 8-phosphohydrolase, EC 3.1.3.45
   H2O + 3-Deoxy-D-manno-octulosonate8-phosphate => Phosphate + KDO  (cytosol)

13. CTP:3-deoxy-D-manno-octulosonate cytidylyltransferase, EC 2.7.7.38
   CTP + KDO => PPi + H+ + CMP-KDO  (cytosol)

14. D-glycero-beta-D-manno-heptose-7-phosphate aldose-ketose-isomerase, EC 5.3.1.28
   Sedoheptulose7-phosphate => D-Glycero-D-manno-heptose7-phosphate  (cytosol)

15. ATP:D-glycero-beta-D-manno-heptose 7-phosphate 1-phosphotransferase, EC 2.7.1.167
   ATP + D-Glycero-D-manno-heptose7-phosphate => ADP + H+ + D-Glycero-D-manno-heptose1-7-bisphosphate  (cytosol)

16. D-glycero-beta-D-manno-heptose 1,7-bisphosphate 7-phosphohydrolase, EC 3.1.3.82
   H2O + D-Glycero-D-manno-heptose1-7-bisphosphate => Phosphate + D-Glycero-D-manno-heptose1-phosphate  (cytosol)

17. ATP:D-glycero-beta-D-manno-heptose 1-phosphate adenylyltransferase, EC 2.7.7.70
   ATP + D-Glycero-D-manno-heptose1-phosphate => PPi + ADP-D-glycero-D-manno-heptose  (cytosol)

18. ADP-D-glycero-D-manno-heptose 6-epimerase, EC 5.1.3.20
   ADP-D-glycero-D-manno-heptose => ADP-L-glycero-D-manno-heptose  (cytosol)

Subsystem: Lipopolysaccharide biosynthesis